Sulfur metabolism in Arabidopsis thaliana
Subsystem of Model Exported from COBRA Toolbox (emilpaulitz/PCM), a genome-scale metabolic model of Arabidopsis thaliana. It holds 13 reactions and 8 genes.

reaction | equation | compartment | EC | gene rule | PMID
sulfite:oxygen oxidoreductase | H2O, water + O2, oxygen + Sulfite + 0.306794 prot_standard => Hydrogen peroxide + Sulfate | chloroplast | 1.8.3.1 | - | -
acetyl-CoA:L-serine O-acetyltransferase | [FA0705] CoA 2:0 [Acetyl coenzyme A] + Serine + 0.0040775 prot_Q42588 => O-Acetyl-L-serine + CoA | chloroplast | 2.3.1.30 | SERAT2;1 [At1g55920] | -
O3-acetyl-L-serine:hydrogen-sulfide 2-amino-2-carboxyethyltransferase; | O-Acetyl-L-serine + Hydrosulfide + 0.0498755 prot_P47999 => Acetate + Cysteine | chloroplast | 2.5.1.47 | OASB [At2g43750] | -
O3-acetyl-L-serine:hydrogen-sulfide 2-amino-2-carboxyethyltransferase; | O-Acetyl-L-serine + Hydrosulfide + 0.0516774 prot_O22682 => Acetate + Cysteine | chloroplast | 2.5.1.47 | CS26 [At3g03630] | -
acetyl-CoA:L-serine O-acetyltransferase | [FA0705] CoA 2:0 [Acetyl coenzyme A] + Serine + 0.00508583 prot_Q39218 => O-Acetyl-L-serine + CoA | chloroplast | 2.3.1.30 | SERAT2;2 [At3g13110] | -
3'-phospho-5'-adenylyl sulfate 3'-phosphohydrolase | H2O, water + 3'-Phosphoadenylyl sulfate + 0.306794 prot_standard => Orthophosphate + 4 H+, proton + Adenosine 5-phosphosulfate | chloroplast | 3.1.3.7 | - | -
ATP:adenylylsulfate 3'-phosphotransferase | Adenosine 5-triphosphate + 3 H+, proton + Adenosine 5-phosphosulfate + 0.165483 prot_Q43295 => Adenosine 5-diphosphate + 3'-Phosphoadenylyl sulfate | chloroplast | 2.7.1.25 | APK [At2g14750] | -
ATP:adenylylsulfate 3'-phosphotransferase | Adenosine 5-triphosphate + 3 H+, proton + Adenosine 5-phosphosulfate + 0.17765 prot_O49196 => Adenosine 5-diphosphate + 3'-Phosphoadenylyl sulfate | chloroplast | 2.7.1.25 | AKN2 [At4g39940] | -
ATP:adenylylsulfate 3'-phosphotransferase | Adenosine 5-triphosphate + 3 H+, proton + Adenosine 5-phosphosulfate + 0.18925 prot_Q84JF0 => Adenosine 5-diphosphate + 3'-Phosphoadenylyl sulfate | chloroplast | 2.7.1.25 | APK4 [At5g67520] | -
O4-succinyl-L-homoserine:hydrogen sulfide S-(3-amino-3-carboxypropyl)transferase; | H+, proton + O-Succinyl-L-homoserine + Hydrosulfide + 0.306794 prot_standard => Succinate + Homocysteine | chloroplast | 2.5.1.48 | - | -
succinyl-CoA:L-homoserine O-succinyltransferase | H+, proton + Succinyl-CoA + Homoserine + 0.306794 prot_standard => O-Succinyl-L-homoserine + CoA | chloroplast | 2.3.1.46 | - | -
succinyl-CoA:L-homoserine O-succinyltransferase (reversible) | O-Succinyl-L-homoserine + CoA + 0.306794 prot_standard => H+, proton + Succinyl-CoA + Homoserine | chloroplast | 2.3.1.46 | - | -
adenylylsulfate sulfohydrolase | H2O, water + Adenosine 5-phosphosulfate + 0.0915814 prot_Q8GUN2 => Adenosine 5-monophosphate + 2 H+, proton + Sulfate | chloroplast | 3.6.2.1 | HIT3 [At3g56490] | -